# Biosynthesis of secondary metabolites - Rheinheimera sp. F8 (part 1 of 2)
KEGG pathway rhei01110
Organism: Rheinheimera sp. F8 (Prokaryotes > Bacteria > other Gammaproteobacteria > Rheinheimera)
The steps and any description are KEGG's general ones. This genome's genes are matched to them by orthology.
Class: Pathway map

Valine/isoleucine biosynthesis, pyruvate => valine / 2-oxobutanoate => isoleucine (module M00019, complete in this genome):
Step 1: Pyruvate <=> (S)-2-Acetolactate. (S)-2-Acetolactate + CO2 <=> 2 Pyruvate (R00226, EC 2.2.1.6). Catalysed by acetolactate synthase I/II/III large subunit: ATY27_03310, ATY27_07460, ATY27_07755; acetolactate synthase I/III small subunit: ilvH (ATY27_07455); acetolactate synthase II small subunit: ATY27_03315.
Step 2: (S)-2-Acetolactate <=> 3-Hydroxy-3-methyl-2-oxobutanoic acid (R05071, EC 1.1.1.86). Catalysed by ketol-acid reductoisomerase: ATY27_05810, ATY27_08890.
Step 3: 3-Hydroxy-3-methyl-2-oxobutanoic acid <=> (R)-2,3-Dihydroxy-3-methylbutanoate. (R)-2,3-Dihydroxy-3-methylbutanoate + NADP+ <=> 3-Hydroxy-3-methyl-2-oxobutanoic acid + NADPH + H+ (R04440, EC 1.1.1.86). Catalysed by ketol-acid reductoisomerase: ATY27_05810, ATY27_08890.
- Alternative to steps 2-3: (S)-2-Acetolactate => (R)-2,3-Dihydroxy-3-methylbutanoate. (R)-2,3-Dihydroxy-3-methylbutanoate + NADP+ <=> (S)-2-Acetolactate + NADPH + H+ (R04439, EC 1.1.1.86). Catalysed by ketol-acid reductoisomerase: ATY27_05810, ATY27_08890.
Step 4: (R)-2,3-Dihydroxy-3-methylbutanoate <=> 3-Methyl-2-oxobutanoic acid. (R)-2,3-Dihydroxy-3-methylbutanoate <=> 3-Methyl-2-oxobutanoic acid + H2O (R04441, EC 4.2.1.9). Catalysed by dihydroxy-acid dehydratase: ATY27_03320.
Step 5: 3-Methyl-2-oxobutanoic acid <=> L-Valine. L-Valine + 2-Oxoglutarate <=> 3-Methyl-2-oxobutanoic acid + L-Glutamate (R01214, EC 2.6.1.42). Catalysed by branched-chain amino acid aminotransferase: ATY27_03535.
Step 6: New starting compound: 2-Oxobutanoate <=> (S)-2-Aceto-2-hydroxybutanoate. Pyruvate + 2-Oxobutanoate <=> (S)-2-Aceto-2-hydroxybutanoate + CO2 (R08648, EC 2.2.1.6). Catalysed by acetolactate synthase I/II/III large subunit: ATY27_03310, ATY27_07460, ATY27_07755; acetolactate synthase I/III small subunit: ilvH; acetolactate synthase II small subunit: ATY27_03315.
Step 7: (S)-2-Aceto-2-hydroxybutanoate <=> (R)-3-Hydroxy-3-methyl-2-oxopentanoate (R05069, EC 1.1.1.86). Catalysed by ketol-acid reductoisomerase: ATY27_05810, ATY27_08890.
Step 8: (R)-3-Hydroxy-3-methyl-2-oxopentanoate <=> (R)-2,3-Dihydroxy-3-methylpentanoate. (R)-2,3-Dihydroxy-3-methylpentanoate + NADP+ <=> (R)-3-Hydroxy-3-methyl-2-oxopentanoate + NADPH + H+ (R05068, EC 1.1.1.86). Catalysed by ketol-acid reductoisomerase: ATY27_05810, ATY27_08890.
Step 9: (R)-2,3-Dihydroxy-3-methylpentanoate <=> (S)-3-Methyl-2-oxopentanoic acid. (R)-2,3-Dihydroxy-3-methylpentanoate <=> (S)-3-Methyl-2-oxopentanoic acid + H2O (R05070, EC 4.2.1.9). Catalysed by dihydroxy-acid dehydratase: ATY27_03320.
Step 10: (S)-3-Methyl-2-oxopentanoic acid <=> L-Isoleucine. L-Isoleucine + 2-Oxoglutarate <=> (S)-3-Methyl-2-oxopentanoic acid + L-Glutamate (R02199, EC 2.6.1.42). Catalysed by branched-chain amino acid aminotransferase: ATY27_03535.

Histidine biosynthesis, PRPP => histidine (module M00026, complete in this genome):
Step 1: 5-Phospho-alpha-D-ribose 1-diphosphate <=> 1-(5-Phospho-D-ribosyl)-ATP. 1-(5-Phospho-D-ribosyl)-ATP + Diphosphate <=> ATP + 5-Phospho-alpha-D-ribose 1-diphosphate (R01071, EC 2.4.2.17). Catalysed by ATP phosphoribosyltransferase: hisG (ATY27_00590).
Step 2: 1-(5-Phospho-D-ribosyl)-ATP <=> Phosphoribosyl-AMP. 1-(5-Phospho-D-ribosyl)-ATP + H2O <=> Phosphoribosyl-AMP + Diphosphate (R04035, EC 3.6.1.31). Catalysed by phosphoribosyl-AMP cyclohydrolase / phosphoribosyl-ATP pyrophosphohydrolase: ATY27_00625.
Step 3: Phosphoribosyl-AMP <=> 5-(5-Phospho-D-ribosylaminoformimino)-1-(5-phosphoribosyl)-imidazole-4-carboxamide. Phosphoribosyl-AMP + H2O <=> 5-(5-Phospho-D-ribosylaminoformimino)-1-(5-phosphoribosyl)-imidazole-4-carboxamide (R04037, EC 3.5.4.19). Catalysed by phosphoribosyl-AMP cyclohydrolase / phosphoribosyl-ATP pyrophosphohydrolase: ATY27_00625.
Step 4: 5-(5-Phospho-D-ribosylaminoformimino)-1-(5-phosphoribosyl)-imidazole-4-carboxamide <=> N-(5'-Phospho-D-1'-ribulosylformimino)-5-amino-1-(5''-phospho-D-ribosyl)-4-imidazolecarboxamide (R04640, EC 5.3.1.16). Catalysed by phosphoribosylformimino-5-aminoimidazole carboxamide ribotide isomerase: ATY27_00615.
Step 5: N-(5'-Phospho-D-1'-ribulosylformimino)-5-amino-1-(5''-phospho-D-ribosyl)-4-imidazolecarboxamide <=> D-erythro-1-(Imidazol-4-yl)glycerol 3-phosphate. N-(5'-Phospho-D-1'-ribulosylformimino)-5-amino-1-(5''-phospho-D-ribosyl)-4-imidazolecarboxamide + L-Glutamine <=> D-erythro-1-(Imidazol-4-yl)glycerol 3-phosphate + 1-(5'-Phosphoribosyl)-5-amino-4-imidazolecarboxamide + L-Glutamate (R04558, EC 4.3.2.10). Catalysed by imidazole glycerol-phosphate synthase subunit HisF: ATY27_00620; imidazole glycerol-phosphate synthase subunit HisH: ATY27_00610.
Step 6: D-erythro-1-(Imidazol-4-yl)glycerol 3-phosphate <=> 3-(Imidazol-4-yl)-2-oxopropyl phosphate. D-erythro-1-(Imidazol-4-yl)glycerol 3-phosphate <=> 3-(Imidazol-4-yl)-2-oxopropyl phosphate + H2O (R03457, EC 4.2.1.19). Catalysed by imidazoleglycerol-phosphate dehydratase / histidinol-phosphatase: ATY27_00605.
Step 7: 3-(Imidazol-4-yl)-2-oxopropyl phosphate <=> L-Histidinol phosphate. L-Histidinol phosphate + 2-Oxoglutarate <=> 3-(Imidazol-4-yl)-2-oxopropyl phosphate + L-Glutamate (R03243, EC 2.6.1.9). Catalysed by histidinol-phosphate aminotransferase: ATY27_00600.
Step 8: L-Histidinol phosphate <=> L-Histidinol. L-Histidinol phosphate + H2O <=> L-Histidinol + Orthophosphate (R03013, EC 3.1.3.15). Catalysed by imidazoleglycerol-phosphate dehydratase / histidinol-phosphatase: ATY27_00605.
Step 9: L-Histidinol <=> L-Histidinal. L-Histidinol + NAD+ <=> L-Histidinal + NADH + H+ (R03012, EC 1.1.1.23). Catalysed by histidinol dehydrogenase: hisD (ATY27_00595).
Step 10: L-Histidinal <=> L-Histidine. L-Histidinal + H2O + NAD+ <=> L-Histidine + NADH + H+ (R01163, EC 1.1.1.23). Catalysed by histidinol dehydrogenase: hisD.

Shikimate pathway, phosphoenolpyruvate + erythrose-4P => chorismate (module M00022, complete in this genome):
Step 1: Phosphoenolpyruvate + D-Erythrose 4-phosphate <=> 2-Dehydro-3-deoxy-D-arabino-heptonate 7-phosphate. Phosphoenolpyruvate + D-Erythrose 4-phosphate + H2O <=> 2-Dehydro-3-deoxy-D-arabino-heptonate 7-phosphate + Orthophosphate (R01826, EC 2.5.1.54). Catalysed by 3-deoxy-7-phosphoheptulonate synthase: ATY27_10995, ATY27_14990, ATY27_18660.
Step 2: 2-Dehydro-3-deoxy-D-arabino-heptonate 7-phosphate <=> 3-Dehydroquinate. 2-Dehydro-3-deoxy-D-arabino-heptonate 7-phosphate <=> 3-Dehydroquinate + Orthophosphate (R03083, EC 4.2.3.4). Catalysed by 3-dehydroquinate synthase: ATY27_07240, ATY27_17620.
Step 3: 3-Dehydroquinate <=> 3-Dehydroshikimate. 3-Dehydroquinate <=> 3-Dehydroshikimate + H2O (R03084, EC 4.2.1.10). Catalysed by 3-dehydroquinate dehydratase II: ATY27_09650.
Step 4: 3-Dehydroshikimate <=> Shikimate. Shikimate + NADP+ <=> 3-Dehydroshikimate + NADPH + H+ (R02413, EC 1.1.1.25). Catalysed by shikimate dehydrogenase: ATY27_01995.
Step 5: Shikimate <=> Shikimate 3-phosphate. ATP + Shikimate <=> ADP + Shikimate 3-phosphate (R02412, EC 2.7.1.71). Catalysed by shikimate kinase: aroK (ATY27_07235), aroK (ATY27_17625).
Step 6: Shikimate 3-phosphate <=> 5-O-(1-Carboxyvinyl)-3-phosphoshikimate. Phosphoenolpyruvate + Shikimate 3-phosphate <=> Orthophosphate + 5-O-(1-Carboxyvinyl)-3-phosphoshikimate (R03460, EC 2.5.1.19). Catalysed by 3-phosphoshikimate 1-carboxyvinyltransferase: ATY27_14525.
Step 7: 5-O-(1-Carboxyvinyl)-3-phosphoshikimate <=> Chorismate. 5-O-(1-Carboxyvinyl)-3-phosphoshikimate <=> Chorismate + Orthophosphate (R01714, EC 4.2.3.5). Catalysed by chorismate synthase: ATY27_03760, ATY27_13180.

Glyoxylate cycle (module M00012, complete in this genome):
Step 1: Acetyl-CoA + Oxaloacetate <=> Citrate. Citrate + CoA <=> Acetyl-CoA + H2O + Oxaloacetate (R00351, EC 2.3.3.5). Catalysed by 2-methylcitrate synthase: ATY27_14250.
Step 2: Citrate <=> cis-Aconitate. Citrate <=> cis-Aconitate + H2O (R01325, EC 4.2.1.3). Catalysed by aconitate hydratase 2 / 2-methylisocitrate dehydratase: ATY27_06560, ATY27_18300.
Step 3: cis-Aconitate <=> Isocitrate. Isocitrate <=> cis-Aconitate + H2O (R01900, EC 4.2.1.3). Catalysed by aconitate hydratase 2 / 2-methylisocitrate dehydratase: ATY27_06560, ATY27_18300.
Step 4: Isocitrate <=> Glyoxylate. Isocitrate <=> Succinate + Glyoxylate (R00479, EC 4.1.3.1). Catalysed by isocitrate/methylisocitrate lyase: ATY27_01925.
Step 5: Acetyl-CoA + Glyoxylate <=> (S)-Malate. (S)-Malate + CoA <=> Acetyl-CoA + H2O + Glyoxylate (R00472, EC 2.3.3.9). Catalysed by malate synthase: ATY27_01935.
Step 6: (S)-Malate <=> Oxaloacetate. (S)-Malate + NAD+ <=> Oxaloacetate + NADH + H+ (R00342, EC 1.1.1.37). Catalysed by malate dehydrogenase: ATY27_06595, ATY27_18265.

Threonine biosynthesis, aspartate => homoserine => threonine (module M00018, complete in this genome):
Step 1: L-Aspartate <=> 4-Phospho-L-aspartate. ATP + L-Aspartate <=> ADP + 4-Phospho-L-aspartate (R00480, EC 2.7.2.4). Catalysed by aspartate kinase: ATY27_10365, ATY27_19290; bifunctional aspartokinase / homoserine dehydrogenase 1: thrA (ATY27_16215); bifunctional aspartokinase / homoserine dehydrogenase 2: ATY27_07150, ATY27_17710.
Step 2: 4-Phospho-L-aspartate <=> L-Aspartate 4-semialdehyde. L-Aspartate 4-semialdehyde + Orthophosphate + NADP+ <=> 4-Phospho-L-aspartate + NADPH + H+ (R02291, EC 1.2.1.11). Catalysed by aspartate-semialdehyde dehydrogenase: ATY27_01020.
Step 3: L-Aspartate 4-semialdehyde <=> L-Homoserine. L-Homoserine + NAD+ <=> L-Aspartate 4-semialdehyde + NADH + H+ (R01773, EC 1.1.1.3). Catalysed by bifunctional aspartokinase / homoserine dehydrogenase 1: thrA; bifunctional aspartokinase / homoserine dehydrogenase 2: ATY27_07150, ATY27_17710. Alternatively: L-Homoserine + NADP+ <=> L-Aspartate 4-semialdehyde + NADPH + H+ (R01775, EC 1.1.1.3). Catalysed by bifunctional aspartokinase / homoserine dehydrogenase 1: thrA; bifunctional aspartokinase / homoserine dehydrogenase 2: ATY27_07150, ATY27_17710.
Step 4: L-Homoserine <=> O-Phospho-L-homoserine. ATP + L-Homoserine <=> ADP + O-Phospho-L-homoserine (R01771, EC 2.7.1.39). Catalysed by homoserine kinase: ATY27_16210.
Step 5: O-Phospho-L-homoserine <=> L-Threonine. O-Phospho-L-homoserine + H2O <=> L-Threonine + Orthophosphate (R01466, EC 4.2.3.1). Catalysed by threonine synthase: ATY27_16205.

Cysteine biosynthesis, serine => cysteine (module M00021, complete in this genome):
Step 1: L-Serine <=> O-Acetyl-L-serine. L-Serine + Acetyl-CoA <=> O-Acetyl-L-serine + CoA (R00586, EC 2.3.1.30). Catalysed by serine O-acetyltransferase: ATY27_15720, ATY27_16820.
Step 2: O-Acetyl-L-serine + Hydrogen sulfide <=> L-Cysteine. O-Acetyl-L-serine + Hydrogen sulfide <=> L-Cysteine + Acetate (R00897, EC 2.5.1.47). Catalysed by cysteine synthase: ATY27_13290.

Riboflavin biosynthesis, plants and bacteria, GTP => riboflavin/FMN/FAD (module M00125, partly present):
Step 1: GTP <=> 2,5-Diamino-6-(5-phospho-D-ribosylamino)pyrimidin-4(3H)-one. GTP + 4 H2O <=> Formate + 2,5-Diamino-6-(5-phospho-D-ribosylamino)pyrimidin-4(3H)-one + 2 Orthophosphate (R00425, EC 3.5.4.25). Catalysed by 3,4-dihydroxy 2-butanone 4-phosphate synthase / GTP cyclohydrolase II: ATY27_04455, ATY27_12485.
Step 2: 2,5-Diamino-6-(5-phospho-D-ribosylamino)pyrimidin-4(3H)-one <=> 5-Amino-6-(5'-phosphoribosylamino)uracil. 2,5-Diamino-6-(5-phospho-D-ribosylamino)pyrimidin-4(3H)-one + H2O <=> 5-Amino-6-(5'-phosphoribosylamino)uracil + Ammonia (R03459, EC 3.5.4.26). Catalysed by diaminohydroxyphosphoribosylaminopyrimidine deaminase / 5-amino-6-(5-phosphoribosylamino)uracil reductase: ribD (ATY27_04465), ribD (ATY27_12475).
Step 3: 5-Amino-6-(5'-phosphoribosylamino)uracil <=> 5-Amino-6-(5'-phospho-D-ribitylamino)uracil. 5-Amino-6-(5'-phospho-D-ribitylamino)uracil + NADP+ <=> 5-Amino-6-(5'-phosphoribosylamino)uracil + NADPH + H+ (R03458, EC 1.1.1.193). Catalysed by diaminohydroxyphosphoribosylaminopyrimidine deaminase / 5-amino-6-(5-phosphoribosylamino)uracil reductase: ribD.
Step 4: 5-Amino-6-(5'-phospho-D-ribitylamino)uracil <=> 5-Amino-6-(1-D-ribitylamino)uracil. Reaction R07280. No gene is listed for this step.
Step 5: New starting compound: D-Ribulose 5-phosphate <=> L-3,4-Dihydroxybutan-2-one 4-phosphate. D-Ribulose 5-phosphate <=> L-3,4-Dihydroxybutan-2-one 4-phosphate + Formate (R07281, EC 4.1.99.12). Catalysed by 3,4-dihydroxy 2-butanone 4-phosphate synthase / GTP cyclohydrolase II: ATY27_04455, ATY27_12485.
Step 6: 5-Amino-6-(1-D-ribitylamino)uracil + L-3,4-Dihydroxybutan-2-one 4-phosphate <=> 6,7-Dimethyl-8-(D-ribityl)lumazine. 5-Amino-6-(1-D-ribitylamino)uracil + L-3,4-Dihydroxybutan-2-one 4-phosphate <=> 6,7-Dimethyl-8-(D-ribityl)lumazine + 2 H2O + Orthophosphate (R04457, EC 2.5.1.78). Catalysed by 6,7-dimethyl-8-ribityllumazine synthase: ribH (ATY27_04450), ribH (ATY27_12490).
Step 7: 6,7-Dimethyl-8-(D-ribityl)lumazine <=> Riboflavin. 2 6,7-Dimethyl-8-(D-ribityl)lumazine <=> Riboflavin + 5-Amino-6-(1-D-ribitylamino)uracil (R00066, EC 2.5.1.9). Catalysed by riboflavin synthase: ATY27_04460, ATY27_12480.
Step 8: Riboflavin <=> FMN. ATP + Riboflavin <=> ADP + FMN (R00549, EC 2.7.1.26). Catalysed by riboflavin kinase / FMN adenylyltransferase: ATY27_16580.
Step 9: FMN <=> FAD. ATP + FMN <=> Diphosphate + FAD (R00161, EC 2.7.7.2). Catalysed by riboflavin kinase / FMN adenylyltransferase: ATY27_16580.

C5 isoprenoid biosynthesis, non-mevalonate pathway (module M00096, partly present):
Step 1: D-Glyceraldehyde 3-phosphate + Pyruvate <=> 1-Deoxy-D-xylulose 5-phosphate. Pyruvate + D-Glyceraldehyde 3-phosphate <=> 1-Deoxy-D-xylulose 5-phosphate + CO2 (R05636, EC 2.2.1.7). Catalysed by 1-deoxy-D-xylulose-5-phosphate synthase: ATY27_04420, ATY27_12520.
Step 2: 1-Deoxy-D-xylulose 5-phosphate <=> 2-C-Methyl-D-erythritol 4-phosphate. 2-C-Methyl-D-erythritol 4-phosphate + NADP+ <=> 1-Deoxy-D-xylulose 5-phosphate + NADPH + H+ (R05688, EC 1.1.1.267). Catalysed by 1-deoxy-D-xylulose-5-phosphate reductoisomerase: ATY27_01285.
Step 3: 2-C-Methyl-D-erythritol 4-phosphate <=> 4-(Cytidine 5'-diphospho)-2-C-methyl-D-erythritol. 2-C-Methyl-D-erythritol 4-phosphate + CTP <=> 4-(Cytidine 5'-diphospho)-2-C-methyl-D-erythritol + Diphosphate (R05633, EC 2.7.7.60). Catalysed by 2-C-methyl-D-erythritol 4-phosphate cytidylyltransferase: ATY27_15940.
Step 4: 4-(Cytidine 5'-diphospho)-2-C-methyl-D-erythritol <=> 2-Phospho-4-(cytidine 5'-diphospho)-2-C-methyl-D-erythritol. 4-(Cytidine 5'-diphospho)-2-C-methyl-D-erythritol + ATP <=> 2-Phospho-4-(cytidine 5'-diphospho)-2-C-methyl-D-erythritol + ADP (R05634, EC 2.7.1.148). Catalysed by 4-diphosphocytidyl-2-C-methyl-D-erythritol kinase: ATY27_10060, ATY27_19595.
Step 5: 2-Phospho-4-(cytidine 5'-diphospho)-2-C-methyl-D-erythritol <=> 2-C-Methyl-D-erythritol 2,4-cyclodiphosphate. 2-Phospho-4-(cytidine 5'-diphospho)-2-C-methyl-D-erythritol <=> 2-C-Methyl-D-erythritol 2,4-cyclodiphosphate + CMP (R05637, EC 4.6.1.12). Catalysed by 2-C-methyl-D-erythritol 2,4-cyclodiphosphate synthase: ispF (ATY27_15935).
Step 6: 2-C-Methyl-D-erythritol 2,4-cyclodiphosphate <=> 1-Hydroxy-2-methyl-2-butenyl 4-diphosphate. 2-C-Methyl-D-erythritol 2,4-cyclodiphosphate + 2 Reduced ferredoxin <=> 1-Hydroxy-2-methyl-2-butenyl 4-diphosphate + H2O + 2 Oxidized ferredoxin (R08689, EC 1.17.7.1). Catalysed by (E)-4-hydroxy-3-methylbut-2-enyl-diphosphate synthase: ATY27_16745. Alternatively: 1-Hydroxy-2-methyl-2-butenyl 4-diphosphate + H2O + Oxidized flavodoxin <=> 2-C-Methyl-D-erythritol 2,4-cyclodiphosphate + Reduced flavodoxin (R10859, EC 1.17.7.3). Catalysed by (E)-4-hydroxy-3-methylbut-2-enyl-diphosphate synthase: ATY27_16745.
Step 7: 1-Hydroxy-2-methyl-2-butenyl 4-diphosphate <=> Isopentenyl diphosphate. 1-Hydroxy-2-methyl-2-butenyl 4-diphosphate + 2 Reduced ferredoxin + 2 H+ <=> Isopentenyl diphosphate + 2 Oxidized ferredoxin + H2O (R05884, EC 1.17.7.4). Catalysed by 4-hydroxy-3-methylbut-2-en-1-yl diphosphate reductase: ispH (ATY27_16560).
Step 8: Isopentenyl diphosphate <=> Dimethylallyl diphosphate. Reaction R01123. No gene is listed for this step.

Ubiquinone biosynthesis, prokaryotes, chorismate (+ polyprenyl-PP) => ubiquinol (module M00117, partly present):
Step 1: Chorismate <=> 4-Hydroxybenzoate. 4-Hydroxybenzoate + Pyruvate <=> Chorismate (R01302, EC 4.1.3.40). Catalysed by chorismate lyase: ATY27_07720.
Step 2: 4-Hydroxybenzoate + all-trans-Polyprenyl diphosphate <=> 4-Hydroxy-3-polyprenylbenzoate. all-trans-Polyprenyl diphosphate + 4-Hydroxybenzoate <=> 4-Hydroxy-3-polyprenylbenzoate + Diphosphate (R05000, EC 2.5.1.39). Catalysed by 4-hydroxybenzoate polyprenyltransferase: ubiA (ATY27_07725).
Step 3: 4-Hydroxy-3-polyprenylbenzoate <=> 2-Polyprenylphenol. 2-Polyprenylphenol + CO2 <=> 4-Hydroxy-3-polyprenylbenzoate (R04985, EC 4.1.1.98). Catalysed by flavin prenyltransferase: ATY27_09935.
Step 4: 2-Polyprenylphenol <=> 2-Polyprenyl-6-hydroxyphenol. 2-Polyprenylphenol + NADPH + H+ + Oxygen <=> 2-Polyprenyl-6-hydroxyphenol + NADP+ + H2O (R08768, EC 1.14.13.240). Catalysed by 2-polyprenylphenol 6-hydroxylase: ATY27_05760, ATY27_11185.
Step 5: 2-Polyprenyl-6-hydroxyphenol <=> 2-Polyprenyl-6-methoxyphenol. 2-Polyprenyl-6-hydroxyphenol + S-Adenosyl-L-methionine <=> 2-Polyprenyl-6-methoxyphenol + S-Adenosyl-L-homocysteine (R08769, EC 2.1.1.222). Catalysed by 2-polyprenyl-6-hydroxyphenyl methylase / 3-demethylubiquinone-9 3-methyltransferase: ATY27_14510.
Step 6: 2-Polyprenyl-6-methoxyphenol <=> 2-Methoxy-6-all-trans-polyprenyl-1,4-benzoquinol. Reaction R12658. No gene is listed for this step.
Step 7: 2-Methoxy-6-all-trans-polyprenyl-1,4-benzoquinol <=> 5-Methoxy-2-methyl-3-(all-trans-polyprenyl)benzene-1,4-diol. Reaction R09737. No gene is listed for this step.
Step 8: 5-Methoxy-2-methyl-3-(all-trans-polyprenyl)benzene-1,4-diol <=> 3-Demethylubiquinol. 5-Methoxy-2-methyl-3-(all-trans-polyprenyl)benzene-1,4-diol + Reduced acceptor + Oxygen <=> 3-Demethylubiquinol + Acceptor + H2O (R12067, EC 1.14.99.60). Catalysed by 3-demethoxyubiquinol 3-hydroxylase: ubiF (ATY27_10010), ubiF (ATY27_19645).
Step 9: 3-Demethylubiquinol <=> Ubiquinol. S-Adenosyl-L-methionine + 3-Demethylubiquinol <=> S-Adenosyl-L-homocysteine + Ubiquinol (R12657, EC 2.1.1.64). Catalysed by 2-polyprenyl-6-hydroxyphenyl methylase / 3-demethylubiquinone-9 3-methyltransferase: ATY27_14510.

Heme biosynthesis, plants and bacteria, glutamate => heme (module M00121, partly present):
Step 1: L-Glutamate <=> L-Glutamyl-tRNA(Glu). tRNA(Glu) + L-Glutamate + ATP <=> L-Glutamyl-tRNA(Glu) + Diphosphate + AMP (R05578, EC 6.1.1.17). Catalysed by glutamyl-tRNA synthetase: ATY27_00400.
Step 2: L-Glutamyl-tRNA(Glu) <=> (S)-4-Amino-5-oxopentanoate. L-Glutamyl-tRNA(Glu) + NADPH + H+ <=> (S)-4-Amino-5-oxopentanoate + tRNA(Glu) + NADP+ (R04109, EC 1.2.1.70). Catalysed by glutamyl-tRNA reductase: hemA (ATY27_10070), hemA (ATY27_19585).
Step 3: (S)-4-Amino-5-oxopentanoate <=> 5-Aminolevulinate. 5-Aminolevulinate <=> (S)-4-Amino-5-oxopentanoate (R02272, EC 5.4.3.8). Catalysed by glutamate-1-semialdehyde 2,1-aminomutase: ATY27_16370.
Step 4: 5-Aminolevulinate <=> Porphobilinogen. Reaction R00036. No gene is listed for this step.
Step 5: Porphobilinogen <=> Hydroxymethylbilane. Reaction R00084. No gene is listed for this step.
Step 6: Hydroxymethylbilane <=> Uroporphyrinogen III. Reaction R03165. No gene is listed for this step.
Step 7: Uroporphyrinogen III <=> Coproporphyrinogen III. Reaction R03197. No gene is listed for this step.
Step 8: Coproporphyrinogen III <=> Protoporphyrinogen IX. Coproporphyrinogen III + Oxygen <=> Protoporphyrinogen IX + 2 CO2 + 2 H2O (R03220, EC 1.3.3.3). Catalysed by coproporphyrinogen III oxidase: ATY27_02005. Alternatively: Coproporphyrinogen III + 2 S-Adenosyl-L-methionine <=> Protoporphyrinogen IX + 2 CO2 + 2 L-Methionine + 2 5'-Deoxyadenosine (R06895, EC 1.3.98.3). Catalysed by oxygen-independent coproporphyrinogen III oxidase: ATY27_03010.
Step 9: Protoporphyrinogen IX => Protoporphyrin. Protoporphyrinogen IX + 3 Acceptor <=> Protoporphyrin + 3 Reduced acceptor (R12605, EC 1.3.99.-). Catalysed by protoporphyrinogen IX oxidase: ATY27_16360.
Step 10: Protoporphyrin <=> Heme. Protoporphyrin + Fe2+ <=> Heme + 2 H+ (R00310, EC 4.98.1.1). Catalysed by protoporphyrin/coproporphyrin ferrochelatase: hemH (ATY27_01105).

Lysine biosynthesis, DAP aminotransferase pathway, aspartate => lysine (module M00527, partly present):
Step 1: L-Aspartate <=> 4-Phospho-L-aspartate. Reaction R00480 (ATY27_10365, ATY27_19290, thrA, ATY27_07150, ATY27_17710), as in step 1 of module M00018.
Step 2: 4-Phospho-L-aspartate <=> L-Aspartate 4-semialdehyde. Reaction R02291 (ATY27_01020), as in step 2 of module M00018.
Step 3: L-Aspartate 4-semialdehyde <=> (2S,4S)-4-Hydroxy-2,3,4,5-tetrahydrodipicolinate. Reaction R10147. No gene is listed for this step.
Step 4: (2S,4S)-4-Hydroxy-2,3,4,5-tetrahydrodipicolinate <=> 2,3,4,5-Tetrahydrodipicolinate. 2,3,4,5-Tetrahydrodipicolinate + NAD+ + H2O <=> (2S,4S)-4-Hydroxy-2,3,4,5-tetrahydrodipicolinate + NADH + H+ (R04198, EC 1.17.1.8). Catalysed by 4-hydroxy-tetrahydrodipicolinate reductase: ATY27_10490, ATY27_19165. Alternatively: 2,3,4,5-Tetrahydrodipicolinate + NADP+ + H2O <=> (2S,4S)-4-Hydroxy-2,3,4,5-tetrahydrodipicolinate + NADPH + H+ (R04199, EC 1.17.1.8). Catalysed by 4-hydroxy-tetrahydrodipicolinate reductase: ATY27_10490, ATY27_19165.
Step 5: 2,3,4,5-Tetrahydrodipicolinate <=> LL-2,6-Diaminoheptanedioate. Reaction R07613. No gene is listed for this step.
Step 6: LL-2,6-Diaminoheptanedioate <=> meso-2,6-Diaminoheptanedioate. Reaction R02735. No gene is listed for this step.
Step 7: meso-2,6-Diaminoheptanedioate <=> L-Lysine. meso-2,6-Diaminoheptanedioate <=> L-Lysine + CO2 (R00451, EC 4.1.1.20). Catalysed by diaminopimelate decarboxylase: ATY27_04080, ATY27_12860.

Pantothenate biosynthesis, valine/L-aspartate => pantothenate (module M00119, partly present):
Step 1: L-Valine <=> 3-Methyl-2-oxobutanoic acid. Reaction R01214 (ATY27_03535), as in step 5 of module M00019.
Step 2: 3-Methyl-2-oxobutanoic acid <=> 2-Dehydropantoate. 5,10-Methylenetetrahydrofolate + 3-Methyl-2-oxobutanoic acid + H2O <=> Tetrahydrofolate + 2-Dehydropantoate (R01226, EC 2.1.2.11). Catalysed by 3-methyl-2-oxobutanoate hydroxymethyltransferase: panB (ATY27_16425).
Step 3: 2-Dehydropantoate <=> (R)-Pantoate. (R)-Pantoate + NADP+ <=> 2-Dehydropantoate + NADPH + H+ (R02472, EC 1.1.1.169). Catalysed by 2-dehydropantoate 2-reductase: ATY27_04390, ATY27_12550, ATY27_14985.
Step 4: New starting compound: L-Aspartate <=> beta-Alanine. L-Aspartate <=> beta-Alanine + CO2 (R00489, EC 4.1.1.11). Catalysed by aspartate 1-decarboxylase: ATY27_09950.
Step 5: (R)-Pantoate + beta-Alanine <=> Pantothenate. ATP + (R)-Pantoate + beta-Alanine <=> AMP + Diphosphate + Pantothenate (R02473, EC 6.3.2.1). Catalysed by pantoate--beta-alanine ligase: ATY27_16430.

Siroheme biosynthesis, glutamyl-tRNA => siroheme (module M00846, partly present):
Step 1: L-Glutamyl-tRNA(Glu) <=> (S)-4-Amino-5-oxopentanoate. Reaction R04109 (hemA), as in step 2 of module M00121.
Step 2: (S)-4-Amino-5-oxopentanoate <=> 5-Aminolevulinate. Reaction R02272 (ATY27_16370), as in step 3 of module M00121.
Step 3: 5-Aminolevulinate <=> Porphobilinogen. Reaction R00036. No gene is listed for this step.
Step 4: Porphobilinogen <=> Hydroxymethylbilane. Reaction R00084. No gene is listed for this step.
Step 5: Hydroxymethylbilane <=> Uroporphyrinogen III. Reaction R03165. No gene is listed for this step.
Step 6: Uroporphyrinogen III <=> Precorrin 2. 2 S-Adenosyl-L-methionine + Uroporphyrinogen III <=> 2 S-Adenosyl-L-homocysteine + Precorrin 2 (R03194, EC 2.1.1.107). Catalysed by uroporphyrin-III C-methyltransferase / precorrin-2 dehydrogenase / sirohydrochlorin ferrochelatase: cysG (ATY27_03170).
Step 7: Precorrin 2 <=> Sirohydrochlorin. Precorrin 2 + NAD+ <=> Sirohydrochlorin + NADH + H+ (R03947, EC 1.3.1.76). Catalysed by uroporphyrin-III C-methyltransferase / precorrin-2 dehydrogenase / sirohydrochlorin ferrochelatase: cysG.
Step 8: Sirohydrochlorin <=> Siroheme. Siroheme + 2 H+ <=> Fe2+ + Sirohydrochlorin (R02864, EC 4.99.1.4). Catalysed by uroporphyrin-III C-methyltransferase / precorrin-2 dehydrogenase / sirohydrochlorin ferrochelatase: cysG.

Ornithine-ammonia cycle (module M00978, partly present):
Step 1: Ammonia <=> L-Glutamine. ATP + L-Glutamate + Ammonia <=> ADP + Orthophosphate + L-Glutamine (R00253, EC 6.3.1.2). Catalysed by glutamine synthetase: glnA (ATY27_07015), glnA (ATY27_17845).
Step 2: L-Glutamine <=> Carbamoyl phosphate. 2 ATP + L-Glutamine + HCO3- + H2O <=> 2 ADP + Orthophosphate + L-Glutamate + Carbamoyl phosphate (R00575, EC 6.3.5.5). Catalysed by carbamoyl-phosphate synthase large subunit: carB (ATY27_10500), carB (ATY27_19155); carbamoyl-phosphate synthase small subunit: ATY27_10495, ATY27_19160.
Step 3: Carbamoyl phosphate <=> L-Citrulline. Carbamoyl phosphate + L-Ornithine <=> Orthophosphate + L-Citrulline (R01398, EC 2.1.3.3). Catalysed by ornithine carbamoyltransferase: ATY27_07190, ATY27_17670.
Step 4: L-Citrulline <=> N-(L-Arginino)succinate. ATP + L-Citrulline + L-Aspartate <=> AMP + Diphosphate + N-(L-Arginino)succinate (R01954, EC 6.3.4.5). Catalysed by argininosuccinate synthase: ATY27_07195, ATY27_17665.
Step 5: N-(L-Arginino)succinate <=> L-Arginine. N-(L-Arginino)succinate <=> Fumarate + L-Arginine (R01086, EC 4.3.2.1). Catalysed by argininosuccinate lyase: ATY27_07200, ATY27_17660.
Step 6: L-Arginine <=> CO2 + Ammonia. Reaction R13308. No gene is listed for this step.

Phenylalanine biosynthesis, chorismate => phenylpyruvate => phenylalanine (module M00024, partly present):
Step 1: Chorismate <=> Prephenate (R01715, EC 5.4.99.5). Catalysed by chorismate mutase / prephenate dehydratase: pheA (ATY27_01875); chorismate mutase / prephenate dehydrogenase: tyrA (ATY27_11000), tyrA (ATY27_18655).
Step 2: Prephenate <=> Phenylpyruvate. Prephenate <=> Phenylpyruvate + H2O + CO2 (R01373, EC 4.2.1.51). Catalysed by chorismate mutase / prephenate dehydratase: pheA.
Step 3: Phenylpyruvate <=> L-Phenylalanine. L-Phenylalanine + 2-Oxoglutarate <=> Phenylpyruvate + L-Glutamate (R00694, EC 2.6.1.1, 2.6.1.9). Catalysed by aspartate aminotransferase: ATY27_01830; histidinol-phosphate aminotransferase: ATY27_00600.

Trehalose biosynthesis, D-glucose-1P => trehalose (module M00565, partly present):
Step 1: D-Glucose 1-phosphate <=> ADP-glucose. ATP + D-Glucose 1-phosphate <=> Diphosphate + ADP-glucose (R00948, EC 2.7.7.27). Catalysed by glucose-1-phosphate adenylyltransferase: glgC (ATY27_15075).
Step 2: ADP-glucose <=> Amylose. ADP-glucose + Amylose <=> ADP + Amylose (R02421, EC 2.4.1.21). Catalysed by starch synthase: ATY27_15070.
Step 3: Amylose <=> Starch (R02110, EC 2.4.1.18). Catalysed by 1,4-alpha-glucan branching enzyme: ATY27_15530.
Step 4: Starch <=> Maltodextrin. Reaction R11261. No gene is listed for this step.
Step 5: Maltodextrin <=> 1-alpha-D-[(1->4)-alpha-D-Glucosyl](n-1)-alpha-D-glucopyranoside. Reaction R01824. No gene is listed for this step.
Step 6: 1-alpha-D-[(1->4)-alpha-D-Glucosyl](n-1)-alpha-D-glucopyranoside <=> alpha,alpha-Trehalose. Reaction R11256. No gene is listed for this step.

C10-C20 isoprenoid biosynthesis, bacteria (module M00364, partly present):
Step 1: Dimethylallyl diphosphate + Isopentenyl diphosphate <=> Geranyl diphosphate. Dimethylallyl diphosphate + Isopentenyl diphosphate <=> Diphosphate + Geranyl diphosphate (R01658, EC 2.5.1.1). Catalysed by farnesyl diphosphate synthase: ATY27_04415, ATY27_12525.
Step 2: Geranyl diphosphate + Isopentenyl diphosphate <=> trans,trans-Farnesyl diphosphate. Geranyl diphosphate + Isopentenyl diphosphate <=> Diphosphate + trans,trans-Farnesyl diphosphate (R02003, EC 2.5.1.10). Catalysed by farnesyl diphosphate synthase: ATY27_04415, ATY27_12525.
Step 3: trans,trans-Farnesyl diphosphate + Isopentenyl diphosphate <=> Geranylgeranyl diphosphate. Reaction R02061. No gene is listed for this step.

Further reactions:
- 3-Oxo-OPC8-CoA <=> OPC6-CoA. OPC6-CoA + Acetyl-CoA <=> CoA + 3-Oxo-OPC8-CoA (R07891, EC 2.3.1.16). Catalysed by acetyl-CoA acyltransferase: fadA (ATY27_02085), ATY27_03810, ATY27_13130.
- 3-Oxo-OPC6-CoA <=> OPC4-CoA. OPC4-CoA + Acetyl-CoA <=> CoA + 3-Oxo-OPC6-CoA (R07895, EC 2.3.1.16). Catalysed by acetyl-CoA acyltransferase: fadA, ATY27_03810, ATY27_13130.
- 3-Oxo-OPC4-CoA <=> (+)-7-Isojasmonic acid CoA. (+)-7-Isojasmonic acid CoA + Acetyl-CoA <=> CoA + 3-Oxo-OPC4-CoA (R07899, EC 2.3.1.16). Catalysed by acetyl-CoA acyltransferase: fadA, ATY27_03810, ATY27_13130.
- Acetyl-CoA <=> Acetoacetyl-CoA. 2 Acetyl-CoA <=> CoA + Acetoacetyl-CoA (R00238, EC 2.3.1.16, 2.3.1.9). Catalysed by acetyl-CoA C-acetyltransferase: ATY27_13585, ATY27_14080; acetyl-CoA acyltransferase: fadA, ATY27_03810, ATY27_13130.
- trans-Anhydromevalonate 5-phosphate <=> Isopentenyl phosphate. trans-Anhydromevalonate 5-phosphate <=> Isopentenyl phosphate + CO2 (R12895, EC 4.1.1.126). Catalysed by flavin prenyltransferase: ATY27_09935.
- 2-Phosphoglycolate <=> Glycolate. 2-Phosphoglycolate + H2O <=> Glycolate + Orthophosphate (R01334, EC 3.1.3.18). Catalysed by phosphoglycolate phosphatase: ATY27_14160.
- Hydrogen peroxide <=> Oxygen. 2 Hydrogen peroxide <=> Oxygen + 2 H2O (R00009, EC 1.11.1.6). Catalysed by catalase: ATY27_01555, ATY27_03070, ATY27_03290.
- Glycine <=> L-Serine. 5,10-Methylenetetrahydrofolate + Glycine + H2O <=> Tetrahydrofolate + L-Serine (R00945, EC 2.1.2.1). Catalysed by glycine hydroxymethyltransferase: glyA (ATY27_04475), glyA (ATY27_12465).
- Hydroxypyruvate <=> D-Glycerate. D-Glycerate + NAD+ <=> Hydroxypyruvate + NADH + H+ (R01388, EC 1.1.1.29, 1.1.1.81). Catalysed by glycerate dehydrogenase: ATY27_06740, ATY27_18120; glyoxylate/hydroxypyruvate reductase: ATY27_16625.
- Hydroxypyruvate <=> D-Glycerate. D-Glycerate + NADP+ <=> Hydroxypyruvate + NADPH + H+ (R01392, EC 1.1.1.79, 1.1.1.81). Catalysed by glyoxylate/hydroxypyruvate reductase: ATY27_16625.
- D-Glycerate <=> 3-Phospho-D-glycerate. ATP + D-Glycerate <=> ADP + 3-Phospho-D-glycerate (R01514, EC 2.7.1.31). Catalysed by D-glycerate 3-kinase: ATY27_14130.
- Glycine <=> Ammonia. Glycine + Tetrahydrofolate + NAD+ <=> 5,10-Methylenetetrahydrofolate + Ammonia + CO2 + NADH + H+ (R01221, EC 1.4.1.27). Catalysed by glycine cleavage system P protein (glycine dehydrogenase): ATY27_05745, ATY27_11200; dihydrolipoyl dehydrogenase: ATY27_09155; glycine cleavage system T protein (aminomethyltransferase): gcvT (ATY27_05755), gcvT (ATY27_11190); glycine cleavage system H protein: ATY27_05750, ATY27_11195.
- D-Mannose 6-phosphate <=> D-Mannose 1-phosphate (R01818, EC 5.4.2.8). Catalysed by phosphomannomutase: ATY27_15615.
- D-Mannose 1-phosphate <=> GDP-mannose. GTP + D-Mannose 1-phosphate <=> Diphosphate + GDP-mannose (R00885, EC 2.7.7.13). Catalysed by mannose-1-phosphate guanylyltransferase: cpsB (ATY27_15620).
- Anthraniloyl-CoA <=> 2-Methylquinolin-4-ol. Anthraniloyl-CoA + 2 Malonyl-CoA <=> 2-Methylquinolin-4-ol + 3 CO2 + 3 CoA (R12049, EC 2.3.1.-). Catalysed by acyl carrier protein: ATY27_14200.
- L-Methionine <=> S-Adenosyl-L-methionine. Orthophosphate + Diphosphate + S-Adenosyl-L-methionine <=> ATP + L-Methionine + H2O (R00177, EC 2.5.1.6). Catalysed by S-adenosylmethionine synthetase: ATY27_04185, ATY27_12755.
- L-Tryptophan <=> 7-Chloro-L-tryptophan. L-Tryptophan + FADH2 + Cl- + Oxygen + H+ <=> 7-Chloro-L-tryptophan + FAD + 2 H2O (R09570, EC 1.14.19.9). Catalysed by tryptophan 7-halogenase: ATY27_01525, ATY27_01540, ATY27_02830, ATY27_05305, ATY27_06450, ATY27_06455, ATY27_06460, ATY27_07595, ATY27_11645, ATY27_18400, ATY27_18405, ATY27_18410.
- L-Arogenate <=> L-Phenylalanine. L-Arogenate <=> L-Phenylalanine + H2O + CO2 (R00691, EC 4.2.1.51). Catalysed by chorismate mutase / prephenate dehydratase: pheA.
- L-Glutamate + L-Cysteine => gamma-L-Glutamyl-L-cysteine. ATP + L-Glutamate + L-Cysteine <=> ADP + Orthophosphate + gamma-L-Glutamyl-L-cysteine (R00894, EC 6.3.2.2). Catalysed by glutamate---cysteine ligase: ATY27_10945, ATY27_18710.
- trans,trans-Farnesyl diphosphate <=> di-trans,poly-cis-Undecaprenyl diphosphate. trans,trans-Farnesyl diphosphate + 8 Isopentenyl diphosphate <=> di-trans,poly-cis-Undecaprenyl diphosphate + 8 Diphosphate (R06447, EC 2.5.1.31). Catalysed by undecaprenyl diphosphate synthase: ATY27_01295.
